AGORA 1.03 Kingella oralis ATCC 51147: genome-scale metabolic model of Kingella oralis ATCC 51147
AGORA reconstructs the metabolism of human gut microbes semi-automatically (Magnusdottir et al. 2017, PMID 27893703).

The model has 1115 reactions, 1000 metabolites and 601 genes. Metabolites by compartment: cytosol 889, extracellular space 111.

Subsystems (reactions, genes):
- Glycerophospholipid metabolism: 131, 18
- Transport, extracellular: 122, 48
- Exchange/demand reaction: 118, 107
- Fatty acid synthesis: 108, 7
- Nucleotide interconversion: 63, 24
- Lipopolysaccharide biosynthesis: 30, 18
- Folate metabolism: 28, 18
- Glycolysis/gluconeogenesis: 27, 27
- Valine, leucine, and isoleucine metabolism: 23, 14
- Cell wall biosynthesis: 23, 15
- Arginine and proline metabolism: 21, 14
- NAD metabolism: 20, 14
- Pyruvate metabolism: 18, 17
- Peptide metabolism: 18, 3
- Terpenoid backbone biosynthesis: 17, 10
- Pentose phosphate pathway: 17, 18
- Methionine and cysteine metabolism: 16, 17
- Ubiquinone and other terpenoid-quinone biosynthesis: 15, 9
- Vitamin B2 metabolism: 15, 15
- Vitamin B6 metabolism: 14, 9
- Glycine, serine, alanine, and threonine metabolism: 14, 13
- Histidine metabolism: 14, 16
- Citric acid cycle: 13, 9
- Tryptophan metabolism: 12, 9
- Pyrimidine synthesis: 12, 16
- Phenylalanine metabolism: 12, 14
- CoA synthesis: 11, 12
- Vitamin B12 metabolism: 11, 3
- Purine synthesis: 11, 10
- Pyrimidine catabolism: 10, 6
- Reactions with no subsystem: 9, 31
- Alanine and aspartate metabolism: 8, 8
- Propanoate metabolism: 7, 8
- Tyrosine metabolism: 7, 5
- Aminosugar metabolism: 7, 7
- Fructose and mannose metabolism: 7, 6
- Heme synthesis: 7, 6
- Purine catabolism: 7, 3
- Pentose and glucuronate interconversions: 6, 6
- Lysine metabolism: 6, 5
- Galactose metabolism: 5, 5
- Glutamate metabolism: 5, 4
- Nitrogen metabolism: 5, 9
- beta-Alanine metabolism: 4, 3
- Oxidative phosphorylation: 4, 7
- Cholesterol metabolism: 4, 5
- Glyoxylate and dicarboxylate metabolism: 4, 7
- Urea cycle: 4, 3
- Nucleotide salvage pathway: 3, 2
- Biotin metabolism: 3, 4
- Tetrahydrobiopterin metabolism: 3, 2
- Inositol phosphate metabolism: 3, 2
- Thiamine metabolism: 3, 3
- Fatty acid oxidation: 2, 4
- Glutathione metabolism: 2, 4
- Butanoate metabolism: 2, 2
- Nucleotide sugar metabolism: 2, 3
- tRNA Charging: 2, 2
- Miscellaneous: 2, 1
- Others: 2, 2
- ROS detoxification: 2, 2
- Sulfur metabolism: 2, 2
- Unassigned: 2, 2
- Aminobenzoate degradation: 1, 2
- Benzoate degradation: 1, 1
- Ascorbate and aldarate metabolism: 1, 1
- Biosynthesis of siderophore group nonribosomal peptides: 1, 1
- Squalene and cholesterol synthesis: 1, 1
- Vitamin A metabolism: 1, 1
- Carbon fixation in photosynthetic organisms: 1, 1
- Selenoamino acid metabolism: 1, 1
- Starch and sucrose metabolism: 1, 1
- Bile acid synthesis: 1, 1

Biomass reaction biomass382: 0.0030965 10-Formyltetrahydrofolate + 0.0030965 2-Demethylmenaquinone 8 + 0.0030965 5-Methyltetrahydrofolate + 0.0030965 acyl carrier protein + 0.025011 Peptidoglycan polymer (n subunits) + 0.0030965 Adenosylcobalamin + 0.42793 L-alanine + 0.0030965 S-Adenosyl-L-methionine + 0.2467 L-argininium(1+) + 0.20083 L-asparagine + 0.20083 L-aspartate(1-) + 40.1102 ATP + 0.0030965 calcium(2+) + 0.0030965 Chloride + 0.010648 cardiolipin (tetraoctadecanoyl, n-C18:0) + 0.010648 cardiolipin (14-methyl-hexadecanoyl, anteiso-C17) + 0.010648 cardiolipin (15-methyl-hexadecanoyl, iso-C17) + 0.0030965 Coenzyme A + 0.0030965 Co2+ + 0.025011 core oligosaccharide lipid A + 0.084104 CTP + 0.0030965 Cu2+ + 0.076146 L-cysteine + 0.014639 dATP + 0.017401 dCTP + 0.017401 dGTP + DNA replication + 0.014639 dTTP + 0.0030965 Flavin adenine dinucleotide oxidized + 0.0030965 Fe2+ + 0.0030965 Fe3+ + 0.21909 L-glutamine + 0.21909 L-glutamate(1-) + 0.50987 Glycine + 0.0030965 Reduced glutathione + 0.13541 GTP + 35.5403 Water + 0.079264 L-histidine + 0.2418 L-isoleucine + 0.0030965 potassium + 0.37539 L-leucine + 0.28544 L-lysinium(1+) + 0.1278 L-methionine + 0.0030965 magnesium + 0.0030965 Mn2+ + 0.0030965 Menaquinone 8 + 0.0030965 Nicotinamide adenine dinucleotide + 0.0030965 Nicotinamide adenine dinucleotide phosphate + 0.010648 phosphatidylethanolamine (dioctadecanoyl, n-C18:0) + 0.010648 Phosphatidylethanolamine (14-methyl-hexadecanoyl, anteiso-C17) + 0.010648 Phosphatidylethanolamine (15-methyl-hexadecanoyl, iso-C17) + 0.010648 Phosphatidylglycerol (dioctadecanoyl, n-C18:0) + 0.010648 Phosphatidylglycerol (14-methyl-hexadecanoyl, anteiso-C17) + 0.010648 Phosphatidylglycerol (15-methyl-hexadecanoyl, iso-C17) + 0.15452 L-phenylalanine + 0.0030965 Protoheme + 0.18435 L-proline + Protein biosynthesis + 0.0030965 Putrescine + 0.0030965 Pyridoxal 5-phosphate + 0.0030965 Ubiquinone-8 + 0.0030965 Riboflavin + RNA transcription + 0.17946 L-serine + 0.0030965 Siroheme + 0.0030965 sulfate + 0.0030965 Spermidine + 0.0030965 5,6,7,8-Tetrahydrofolate + 0.0030965 Thiamine diphosphate + 0.21107 L-threonine + 0.047202 L-tryptophan + 0.12068 L-tyrosine + 0.025011 Undecaprenyl diphosphate + 0.090832 UTP + 0.35223 L-valine + 0.0030965 Zinc => 0.025011 Peptidoglycan polymer (n-1 subunits) + 40 ADP + 0.0030965 apoprotein + Produced biomass + 0.0030965 Cobinamide + 0.0030965 5,6-Dimethylbenzimidazole + 40 proton + 39.9969 hydrogenphosphate + 0.4846 Diphosphate